KBase model GCF_000195775.1: Exchange and demand reactions
Organism: Rhodopseudomonas palustris CGA009
84 reactions.

Boundary reactions, extracellular space, leaves the system: Arsenate; Gly-Gln; methanesulfonate; Succinate; Vitamin B12r; ethanesulfonate; Fumarate; Gly-Tyr; CO2; Gly-Phe; Amylotriose; Glycerol-3-phosphate; ala-L-asp-L; Gly-Cys; Isethionate; ala-L-glu-L; BET; L-Aspartate; Nitrate; D-Methionine; Gly-Leu; L-Isoleucine; Hg2+; gly-glu-L; met-L-ala-L; L-Lactate; Maltose; L-Valine; gly-asn-L; L-methionine R-oxide; MOPS; Sulfoacetate; Ala-His; hexanesulfonate; butanesulfonate; Gly-Met; Taurine; L-Leucine; Cys-Gly; Spermidine; H2S2O3; ala-L-Thr-L; Maltohexaose; L-Malate; BIOT; Ala-Gln; L-Cysteate; Cd2+; Arsenite; Cbl; L-alanylglycine; Ala-Leu; gly-pro-L; L-Methionine S-oxide; L-Glutamate; gly-asp-L; PPi; Putrescine; Pb; Citrate; L-Methionine; L-Proline; Vitamin B12.
Boundary reactions, extracellular space, both ways: Fe2+; Co2+; Zn2+; Mg; Mn2+; Cl-; fe3; D-Glucose; NH3; Na+; Phosphate; Ca2+; K+; O2; H+; H2O; Cu2+; Sulfate.
Boundary reactions, cytosol, leaves the system: glycogen(n-1); S-Adenosyl-4-methylthio-2-oxobutanoate; Biomass.